Riboflavin metabolism in Streptococcus criceti
Subsystem of Streptococcus_criceti_MAG_02__testmultiplegenomes_RAST_fbamodel_SEED_model (TheMEMOLab/SalmonMicrobialGenomeAtlas_SMGA), a genome-scale metabolic model of Streptococcus criceti. It holds 5 reactions and 1 gene.
The model file names no subsystems; reactions are grouped by the subsystem or pathway that their identifiers have in BiGG, VMH, KEGG or MetaCyc, so a group may be only a fragment of its pathway.

reaction | equation | compartment | EC | gene rule | PMID
2 5 Diamino 6 hydroxy 4 5 phosphoribosylamino pyrimidine 2 aminohydrolase | H2O + H+ + 2,5-Diamino-6-(5'-phosphoribosylamino)-4-pyrimidineone -> NH3 + 5-Amino-6--5-phosphoribosylaminouracil | cytosol_0 | 3.5.4.26 | Streptococcus_criceti_MAG_02__testmultiplegenomes.RAST.CDS.1605 | -
5-amino-6-(5-phosphoribitylamino)uracil:NADP+ 1'-oxidoreductase | NADP + 5-Amino-6--5-phosphoribitylaminouracil <-> NADPH + H+ + 5-Amino-6--5-phosphoribosylaminouracil | cytosol_0 | 1.1.1.193 | Streptococcus_criceti_MAG_02__testmultiplegenomes.RAST.CDS.1605 | -
2,5-diamino-6-ribitylamino-4(3H)-pyrimidinone 5'-phosphate deaminase | H2O + H+ + 2,5-diamino-6-ribitylamino-4(3H)-pyrimidinone 5'-phosphate -> NH3 + 5-Amino-6--5-phosphoribitylaminouracil | cytosol_0 | 3.5.4.- | Streptococcus_criceti_MAG_02__testmultiplegenomes.RAST.CDS.1605 | -
ATP:riboflavin 5'-phosphotransferase | Riboflavin + ATP -> H+ + ADP + FMN | cytosol_0 | 2.7.1.26 | unknown gene | -
FAD nucleotidohydrolase | AMP + 2 H+ + FMN -> FAD + H2O | cytosol_0 | 3.6.1.18, 3.6.1.9 | unknown gene | -